Ubiquinone and other terpenoid-quinone biosynthesis in Staphylococcus aureus subsp aureus CIG1096
Subsystem of AGORA2 Staphylococcus aureus subsp aureus CIG1096, a genome-scale metabolic model of Staphylococcus aureus subsp aureus CIG1096, version 2.01. It holds 24 reactions and 12 genes.

1. Hydroxybenzoate octaprenyltransferase, EC 2.5.1.39
   4-hydroxybenzoate + all-trans-Octaprenyl diphosphate -> 3-Octaprenyl-4-hydroxybenzoate + Diphosphate  (cytosol)

2. Octaprenyl-hydroxybenzoate decarboxylase, EC 4.1.1.-
   3-Octaprenyl-4-hydroxybenzoate + proton -> 2-Octaprenylphenol + Carbon dioxide  (cytosol)

3. 2-Octaprenylphenol hydroxylase (anaerobic)
   2-Octaprenylphenol + 2 ATP + 3 Water + Nicotinamide adenine dinucleotide -> 2-Octaprenyl-6-hydroxyphenol + 2 ADP + 3 proton + Nicotinamide adenine dinucleotide - reduced + 2 hydrogenphosphate  (cytosol)

4. 2-octaprenyl-6-hydroxyphenol methylase, EC 2.1.1.222, 2.1.1.64
   2-Octaprenyl-6-hydroxyphenol + S-Adenosyl-L-methionine -> 2-Octaprenyl-6-methoxyphenol + S-Adenosyl-L-homocysteine + proton  (cytosol)

5. 2-octaprenyl-6-methoxyphenol hydroxylase (anaerobic), EC 1.14.13.-
   2-Octaprenyl-6-methoxyphenol + 2 ATP + 3 Water + Nicotinamide adenine dinucleotide -> 2-Octaprenyl-6-methoxy-1,4-benzoquinol + 2 ADP + 3 proton + Nicotinamide adenine dinucleotide - reduced + 2 hydrogenphosphate  (cytosol)

6. 2-Octaprenyl-6-methoxy-benzoquinol methylase, EC 2.1.1.201
   2-Octaprenyl-6-methoxy-1,4-benzoquinol + S-Adenosyl-L-methionine -> 2-Octaprenyl-3-methyl-6-methoxy- 1,4-benzoquinol + S-Adenosyl-L-homocysteine + proton  (cytosol)

7. 2-Octaprenyl-3-methyl-6-methoxy-1,4-benzoquinol hydroxylase (anaerobic), EC 1.14.13.-
   2-Octaprenyl-3-methyl-6-methoxy- 1,4-benzoquinol + 2 ATP + 3 Water + Nicotinamide adenine dinucleotide -> 2-Octaprenyl-3-methyl-5-hydroxy-6-methoxy-1,4-benzoquinol + 2 ADP + 3 proton + Nicotinamide adenine dinucleotide - reduced + 2 hydrogenphosphate  (cytosol)

8. 3-Dimethylubiquinonol 3-methyltransferase, EC 2.1.1.64
   2-Octaprenyl-3-methyl-5-hydroxy-6-methoxy-1,4-benzoquinol + S-Adenosyl-L-methionine -> S-Adenosyl-L-homocysteine + proton + Ubiquinol-8  (cytosol)

9. S-adenosylmethione,2-demthylmenaquinone methyltransferase (menaquinone 7)
   S-Adenosyl-L-homocysteine + Menaquinol 7 + Nicotinamide adenine dinucleotide phosphate -> 2-Demethylmenaquinone 7 + S-Adenosyl-L-methionine + Nicotinamide adenine dinucleotide phosphate - reduced  (cytosol)

10. 1,4-dihydroxy-2-naphthoate polyprenyltransferase, EC 2.5.1.74
   2-Demethylmenaquinone 7 + Carbon dioxide + Nicotinamide adenine dinucleotide - reduced + Diphosphate -> 1,4-Dihydroxy-2-naphthoate + all-trans-Heptaprenyl diphosphate + Nicotinamide adenine dinucleotide  (cytosol)

11. 1,4-dihydroxy-2-naphthoate octaprenyltransferase
   1,4-Dihydroxy-2-naphthoate + all-trans-Octaprenyl diphosphate -> 2-Demethylmenaquinone 8 + Carbon dioxide + proton + Diphosphate  (cytosol)
   Genes: 931443.3.1516.peg

12. S-adenosylmethione:2-demthylmenaquinone methyltransferase (menaquinone 8)
   2-Demethylmenaquinone 8 + S-Adenosyl-L-methionine <-> S-Adenosyl-L-homocysteine + proton + Menaquinone 8  (cytosol)
   Genes: 931443.3.798.peg or 931443.3.1946.peg

13. 1,4-dihydroxy-2-naphthoate octaprenyltransferase, EC 2.5.1.74
   1,4-Dihydroxy-2-naphthoate + proton + all-trans-Octaprenyl diphosphate -> 2-Demethylmenaquinol 8 + Carbon dioxide + Diphosphate  (cytosol)

14. S-adenosylmethione:2-demthylmenaquinole methyltransferase (menaquinone 8), EC 2.1.1.163
   2-Demethylmenaquinol 8 + S-Adenosyl-L-methionine -> S-Adenosyl-L-homocysteine + proton + Menaquinol 8  (cytosol)

15. 2 succinyl 6 hydroxy 2 4 cyclohexadiene 1 carboxylate synthase, EC 4.2.99.20, 2.2.1.9
   2-Oxoglutarate + proton + Isochorismate <-> 2-Succinyl-6-hydroxy-2,4-cyclohexadiene-1-carboxylate + Carbon dioxide + Pyruvate  (cytosol)

16. O-succinylbenzoate-CoA synthase, EC 4.2.1.-
   2-Succinyl-6-hydroxy-2,4-cyclohexadiene-1-carboxylate -> Water + o-Succinylbenzoate  (cytosol)
   Genes: 931443.3.2336.peg

17. o-succinylbenzoate-CoA ligase, EC 6.2.1.26
   ATP + Coenzyme A + o-Succinylbenzoate -> AMP + Diphosphate + O-Succinylbenzoyl-CoA  (cytosol)
   Genes: 931443.3.2337.peg

18. 1,4-dihydroxy-2-naphthoyl-CoA synthase
   proton + O-Succinylbenzoyl-CoA -> 1,4-Dihydroxy-2-naphthoyl-CoA + Water  (cytosol)
   Genes: SACIG1096_RS11910

19. 1,4-dihydroxy-2-naphthoyl-CoA hydrolase
   1,4-Dihydroxy-2-naphthoyl-CoA + Water -> Coenzyme A + 1,4-Dihydroxy-2-naphthoate + proton  (cytosol)
   Genes: 931443.3.1421.peg

20. naphthoate synthase, EC 4.1.3.36
   O-Succinylbenzoyl-CoA -> Coenzyme A + 1,4-Dihydroxy-2-naphthoate  (cytosol)
   Genes: 931443.3.1520.peg

21. 4-hydroxybenzoate:pyruvate ligase, reversible
   4-hydroxybenzoate + Pyruvate <-> chorismate  (cytosol)

22. isochorismate synthase, EC 5.4.99.6
   chorismate <-> Isochorismate  (cytosol)
   Genes: 931443.3.1517.peg

23. 2-succinyl-5-enolpyruvyl-6-hydroxy-3-cyclohexene-1-carboxylic-acid synthase, EC 2.2.1.9
   2-Oxoglutarate + proton + Isochorismate -> 2-Succinyl-5-enolpyruvyl-6-hydroxy-3-cyclohexene-1-carboxylate + Carbon dioxide  (cytosol)
   Genes: 931443.3.1518.peg

24. 2-succinyl-6-hydroxy-2,4-cyclohexadiene-1-carboxylate synthase, EC 4.2.99.20
   2-Succinyl-5-enolpyruvyl-6-hydroxy-3-cyclohexene-1-carboxylate -> 2-Succinyl-6-hydroxy-2,4-cyclohexadiene-1-carboxylate + Pyruvate  (cytosol)
   Genes: 931443.3.1519.peg or 931443.3.1812.peg